A KEGG organism pathway
Organism: Bacillus cereus AH187 (Prokaryotes > Bacteria > Bacilli > Bacillus)
Derived from the reference map by orthology, which does not show that the pathway is active here.
Only part of this genome's gene assignments is listed here.

[Interactions and regulation (reference wiring, genes placed by orthology)]
- Key: -> activation, -| inhibition, => induced expression, =| repressed expression, --- binding, -+- dissociation, ..> indirect effect, -/- lost interaction, ... state change.
- BCAH187_A1163 [cheA]/BCAH187_A1806 [cheA] -> BCAH187_A1805 [cheY]; BCAH187_A1832 [cheV] (phosphorylation)
- BCAH187_A1805 [cheY] ..> the complex of BCAH187_A1807 [fliN]/BCAH187_A1837 [fliN]/BCAH187_A1839 [fliN] + BCAH187_A1838 [fliM] + fliG
- the complex of BCAH187_A1807 [fliN]/BCAH187_A1837 [fliN]/BCAH187_A1839 [fliN] + BCAH187_A1838 [fliM] + fliG ..> the complex of BCAH187_A1803 [motA]/BCAH187_A4641 [motA] + BCAH187_A1804 [motB]/BCAH187_A4640 [motB]
- cheR/BCAH187_A1162 [cheR] -> BCAH187_A0469 [mcp] group (BCAH187_A0469 [mcp], BCAH187_A0490 [mcp], BCAH187_A0687 [mcp], BCAH187_A0811 [mcp], BCAH187_A2122 [mcp], BCAH187_A5162 [mcp], BCAH187_A5194 [mcp], BCAH187_A5195 [mcp], BCAH187_A5233 [mcp]) (methylation, inhibition)
- BCAH187_A0469 [mcp] group -> BCAH187_A1163 [cheA]/BCAH187_A1806 [cheA]
- BCAH187_A1807 [fliN]/BCAH187_A1837 [fliN]/BCAH187_A1839 [fliN] -| BCAH187_A1805 [cheY] (dephosphorylation)
- D-Ribose -> BCAH187_A3216 [rbsB]

[Genes]
- BCAH187_A1162: methyltransferase, CheR family [K00575; EC 2.1.1.80]
- cheR (BCAH187_A1810): chemotaxis protein methyltransferase CheR [K00575; EC 2.1.1.80]
- fliG (BCAH187_A1823): flagellar motor switch protein FliG [K02410]
- BCAH187_A1838: putative flagellar motor switch protein FliM [K02416]
- BCAH187_A1807: putative flagellar motor switch protein [K02417]
- BCAH187_A1837: flagellar motor switch protein FliN domain protein [K02417]
- BCAH187_A1839: putative flagellar motor switch protein FliN [K02417]
- BCAH187_A1803: putative chemotaxis protein MotA [K02556]
- BCAH187_A4641: chemotaxis protein MotA [K02556]
- BCAH187_A1804: putative chemotaxis protein MotB [K02557]
- BCAH187_A4640: chemotaxis protein MotB [K02557]
- BCAH187_A0469: methyl-accepting chemotaxis protein [K03406]
- BCAH187_A0490: methyl-accepting chemotaxis protein [K03406]
- BCAH187_A0687: methyl-accepting chemotaxis protein [K03406]
- BCAH187_A0811: methyl-accepting chemotaxis protein [K03406]
- BCAH187_A2122: methyl-accepting chemotaxis protein [K03406]
- BCAH187_A5162: methyl-accepting chemotaxis protein [K03406]
- BCAH187_A5194: chemotaxis signal transducer [K03406]
- BCAH187_A5195: methyl-accepting chemotaxis protein [K03406]
- BCAH187_A5233: methyl-accepting chemotaxis protein [K03406]
- BCAH187_A1163: sensor histidine kinase\/response regulator [K03407; EC 2.7.13.3]
- BCAH187_A1806: chemotaxis protein CheA [K03407; EC 2.7.13.3]
- BCAH187_A1805: chemotaxis response regulator [K03413]
- BCAH187_A1832: chemotaxis protein CheV [K03415]
- BCAH187_A3216: periplasmic binding protein/LacI transcriptional regulator [K10439]

This pathway is Bacterial chemotaxis - Bacillus cereus AH187.
KEGG pathway bcr02030
Class: Cellular Processes > Cell motility

Chemotaxis is the process by which cells sense chemical gradients in their environment and then move towards more favorable conditions. In chemotaxis, events at the receptors control autophosphorylation of the CheA histidine kinase, and the phosphohistidine is the substrate for the response regulator CheY, which catalyzes the transfer of the phosphoryl group to a conserved aspartate. The resulting CheY-P can interact with the switch mechanism in the motor. This interaction causes a change in behavior, such as in direction or speed of rotation of flagella.
